One subsystem of Naive_SpecificModel_matlab (HelikarLab/COMO), a genome-scale metabolic model of Homo sapiens: 18 reactions and 26 genes.

1. L-aminoadipate-semialdehyde dehydrogenase (NADH), mitochondrial, EC 1.2.1.31
   L-Allysine + H2O + NAD+ -> L-2-Aminoadipate + 2 H+ + NADH  (mitochondrion)
   Note: MM. Found under reaction synonym name: 2-aminoadipic 6-semialdehyde dehydrogenase; Evidence was from mouse with identification of good human ortholog for U26 in the mouse that catalyzes this reaction.  There was NOT evidence here specific to mitochondria, though.  (Nathan Price)

2. Hydrolysis of Acetyl-Lysine, EC 3.5.1.17
   Acetyl-L-Lysine + H2O <-> Acetate + L-Lysine  (cytoplasm)
   Note: smiley solution for gap filling

3. Formation of Homocitrulline, EC 2.1.3.8
   Carbamoyl Phosphate + L-Lysine <-> H+ + Homocitrulline + Orthophosphate  (cytoplasm)
   Note: smiley solution for gap filling. One proton added to product side for mass and charge balancing.

4. Hydroxylation of 2-Oxoadipate, EC 1.1.1.172
   2-Oxoadipate + H+ + NADH <-> 2-Hydroxyadipic Acid + NAD+  (cytoplasm)
   Note: smiley solution for gap filling

5. Formation of Glutaconyl Coenzyme A
   FAD + Glutaryl Coenzyme A -> FADH2 + Glutaconyl Coenzyme A  (mitochondrion)
   Note: Authors suggested that the abnormal organic aciduria occurred as a result of primary glutaryl-CoA dehydrogenase deficiency, conversion of some glutaryl-CoA to glutaconyl-CoA by, for example, fatty acyl-CoA dehydrogenase (and hence inhibition of the latter towards their more normal substrates), hydration of glutaconyl-CoA to 3-OH-glutaryl-CoA by enoyl-CoA hydratase, and hence, deacylcation of the accumulated CoA esters.

6. Formation of Glutaconic Acid
   Glutaconyl Coenzyme A + H2O -> CoA + Glutaconate + H+  (mitochondrion)
   Note: Authors suggested that the abnormal organic aciduria occurred as a result of primary glutaryl-CoA dehydrogenase deficiency, conversion of some glutaryl-CoA to glutaconyl-CoA by, for example, fatty acyl-CoA dehydrogenase (and hence inhibition of the latter towards their more normal substrates), hydration of glutaconyl-CoA to 3-OH-glutaryl-CoA by enoyl-CoA hydratase, and hence, deacylcation of the accumulated CoA esters.

7. HMR 6975, EC 2.1.1.43
   S-Adenosyl-L-Methionine + Peptidyl-L-Lysine -> Protein N6-Methyl-L-Lysine + S-Adenosyl-L-Homocysteine  (cytoplasm)
   Genes: KMT2E or KMT2C or SETD1A or SUV39H1 or DOT1L or KMT2B or NSD2 or KMT5B or ASH1L or KMT2A or KMT5C or SETDB2 or SETD1B or SETDB1 or SETD7 or NSD3 or SUV39H2 or NSD1 or KMT2D or SETMAR or EHMT1 or SETD2 or KMT5A or SMYD3 or EHMT2

8. S-Adenosyl-L-Methionine:Cytochrome-C-L-Lysine N6-Methyltransferase, EC 2.1.1.43
   Protein N6-Methyl-L-Lysine + S-Adenosyl-L-Methionine -> Protein N6,N6-Dimethyl-L-Lysine + S-Adenosyl-L-Homocysteine  (cytoplasm)
   Genes: KMT2E or KMT2C or SETD1A or SUV39H1 or DOT1L or KMT2B or NSD2 or KMT5B or ASH1L or KMT2A or KMT5C or SETDB2 or SETD1B or SETDB1 or SETD7 or NSD3 or SUV39H2 or NSD1 or KMT2D or SETMAR or EHMT1 or SETD2 or KMT5A or SMYD3 or EHMT2

9. S-Adenosyl-L-Methionine:Cytochrome-C-L-Lysine N6-Methyltransferase, EC 2.1.1.43
   Protein N6,N6-Dimethyl-L-Lysine + S-Adenosyl-L-Methionine -> Protein N6,N6,N6-Trimethyl-L-Lysine + S-Adenosyl-L-Homocysteine  (cytoplasm)
   Genes: KMT2E or KMT2C or SETD1A or SUV39H1 or DOT1L or KMT2B or NSD2 or KMT5B or ASH1L or KMT2A or KMT5C or SETDB2 or SETD1B or SETDB1 or SETD7 or NSD3 or SUV39H2 or NSD1 or KMT2D or SETMAR or EHMT1 or SETD2 or KMT5A or SMYD3 or EHMT2

10. Acetylation of Lysine
   Acetyl Coenzyme A + L-Lysine -> Acetyl-L-Lysine + CoA + H+  (mitochondrion)
   Note: smiley solution for gap filling. One proton added to product side for mass and charge balancing.

11. L-lysine oxidase, peroxisomal, EC 1.4.3.14
   H2O + L-Lysine + Oxygen -> 6-Amino-2-Oxohexanoic Acid + Hydrogen Peroxide + Ammonium  (peroxisome)

12. PPD2CSPp, EC 2.7.1.33
   6-Amino-2-Oxohexanoic Acid -> 1-Piperideine-2-Carboxylate + H2O  (peroxisome)
   Note: spontaneous cyclization reaction  MM

13. Delta1-piperideine-2-carboxylate reductase, perixosomal, EC 1.5.1.1, 1.5.1.21
   1-Piperideine-2-Carboxylate + H+ + NADH -> L-Pipecolic Acid + NAD+  (peroxisome)

14. RE1254C, EC 1.14.17.1
   H2O + H+ + 1-Piperideine-6-Carboxylate <-> L-Allysine  (cytoplasm)

15. Acyl Coenzyme A Dehydrogenase for Glutaryl Coenzyme A, Forming Trans-Delta-2-Glutaryl Coenzyme A
   FAD + Glutaryl Coenzyme A -> FADH2 + Trans-Delta-2-Glutaryl Coenzyme A  (mitochondrion)
   Note: Authors suggested that the abnormal organic aciduria occurred as a result of primary glutaryl-CoA dehydrogenase deficiency, conversion of some glutaryl-CoA to glutaconyl-CoA by, for example, fatty acyl-CoA dehydrogenase (and hence inhibition of the latter towards their more normal substrates), hydration of glutaconyl-CoA to 3-OH-glutaryl-CoA by enoyl-CoA hydratase, and hence, deacylcation of the accumulated CoA esters.

16. Acyl Coenzyme A Dehydrogenase for Glutaryl Coenzyme A, Forming 3-Hydroxy-Glutaryl Coenzyme A
   H2O + Trans-Delta-2-Glutaryl Coenzyme A -> 3-Hydroxy-Glutaryl Coenzyme A  (mitochondrion)
   Note: Authors suggested that the abnormal organic aciduria occurred as a result of primary glutaryl-CoA dehydrogenase deficiency, conversion of some glutaryl-CoA to glutaconyl-CoA by, for example, fatty acyl-CoA dehydrogenase (and hence inhibition of the latter towards their more normal substrates), hydration of glutaconyl-CoA to 3-OH-glutaryl-CoA by enoyl-CoA hydratase, and hence, deacylcation of the accumulated CoA esters.

17. Formation of 3-Hydroxy-Glutarate
   3-Hydroxy-Glutaryl Coenzyme A + H2O -> 3-Hydroxy-Glutarate + CoA + H+  (mitochondrion)
   Note: Authors suggested that the abnormal organic aciduria occurred as a result of primary glutaryl-CoA dehydrogenase deficiency, conversion of some glutaryl-CoA to glutaconyl-CoA by, for example, fatty acyl-CoA dehydrogenase (and hence inhibition of the latter towards their more normal substrates), hydration of glutaconyl-CoA to 3-OH-glutaryl-CoA by enoyl-CoA hydratase, and hence, deacylcation of the accumulated CoA esters.

18. 4-trimethylaminobutyraldehyde dehydrogenase, EC 1.2.1.47
   4-Trimethylammoniobutanal + H2O + NAD+ -> 4-(Trimethylammonio)Butanoate + 2 H+ + NADH  (cytoplasm)
   Genes: ALDH9A1

Subsystem: Lysine metabolism